One subsystem of 1196178.3 (emmamglass/PATHGENN), a genome-scale metabolic model of Listeria monocytogenes serotype 1/2a str. 98-2035: 14 reactions and 11 genes.
The model file names no subsystems; reactions are grouped by the subsystem or pathway that their identifiers have in BiGG, VMH, KEGG or MetaCyc, so a group may be only a fragment of its pathway.
Gene identifiers with a prefix, such as rhj:HZY79_16025, appear to be sequence matches in KEGG and can belong to other species.

reaction | equation | compartment | EC | gene rule | PMID
3-Hydroxy-2-methylpropanoate:NAD+ oxidoreductase | (2R)-3-hydroxy-2-methylpropanoate + NAD <=> NADH + H+ + (2S)-2-methyl-3-oxopropanoate | cytosol | 1.1.1.31, 1.1.1.35 | rhj:HZY79_16025 or agg:C1N71_08175 or lmo:lmo1005 | -
Methylmalonate-Semialdehyde Dehydrogenase (Acylating) | (2S)-2-methyl-3-oxopropanoate + NAD + CoA <=> NADH + CO2 + Propionyl-CoA | cytosol | 1.2.1.27 | lmn:LM5578_0417 | -
(S)-3-Hydroxyisobutyryl-CoA hydro-lyase | Methacrylyl-CoA + H2O <=> (S)-3-Hydroxyisobutyryl-CoA | cytosol | 4.2.1.17 | dex:HWD60_13890 | -
Enoyl-Coa Hydratase, 3-Hydroxyisovaleryl-Coa Forming | Dimethylacryloyl-CoA + H2O <=> 3-Hydroxyisovaleryl-CoA | cytosol | 4.2.1.17 | dex:HWD60_13890 | -
Unsaturated Acyl-Coa Hydratase | 2-methyl-3-hydroxy-butyryl-CoA <=> Tiglyl-CoA + H2O | cytosol | 4.2.1.17 | dex:HWD60_13890 | -
Valine Transaminase | 2-Oxoglutarate + L-Valine <=> L-Glutamate + 3-Methyl-2-oxobutanoate | cytosol | 2.6.1.42, 2.6.1.6 | lmn:LM5578_1060 | -
Isoleucine Transaminase | L-Isoleucine + 2-Oxoglutarate <=> L-Glutamate + 3MOP | cytosol | 2.6.1.42 | lmn:LM5578_1060 | -
BRANCHED-CHAINAMINOTRANSFERLEU-RXN | L-Leucine + 2-Oxoglutarate <=> L-Glutamate + 4MOP | cytosol | 2.6.1.42, 2.6.1.6, 2.6.1.67 | lmn:LM5578_1060 | -
3-methyl-2-oxobutanoate dehydrogenase, 4-Methyl-2-oxopentanoate transforming | 4MOP + TPP + H+ <=> 3-Methyl-1-hydroxybutyl-TPP + CO2 | cytosol | 1.2.4.4 | lmn:LM5578_1513 or sta:STHERM_c19760 or lmo:lmo1372 | -
3-methyl-2-oxobutanoate dehydrogenase, 3-Methyl-2-oxopentanoate transforming | TPP + H+ + 3MOP <=> 2-Methyl-1-hydroxybutyl-TPP + CO2 | cytosol | 1.2.4.4 | lmn:LM5578_1513 or sta:STHERM_c19760 or lmo:lmo1372 | -
3-methyl-2-oxobutanoate dehydrogenase | TPP + H+ + 3-Methyl-2-oxobutanoate <=> CO2 + 2-Methyl-1-hydroxypropyl-TPP | cytosol | 1.2.4.4 | lmn:LM5578_1513 or sta:STHERM_c19760 or lmo:lmo1372 | -
3-methyl-2-oxobutanoate dehydrogenase, 2-Methyl-1-hydroxypropyl-ThPP transforming | 2-Methyl-1-hydroxypropyl-TPP + Lipoamide <=> TPP + S-(2-Methylpropionyl)-dihydrolipoamide | cytosol | 1.2.4.4 | lmn:LM5578_1513 or sta:STHERM_c19760 or lmo:lmo1372 | -
Dihydrolipoyllysine-Residue (2-Methylpropanoyl)Transferase, Isobutyryl-Coa Forming | CoA + S-(2-Methylpropionyl)-dihydrolipoamide <=> Isobutyryl-CoA + Dihydrolipoamide | cytosol | 2.3.1.168 | lmn:LM5578_1514 | -
(R)-Methylmalonyl-Coa Coa-Carbonylmutase | L-methylmalonyl-CoA <=> Succinyl-CoA | cytosol | 5.4.99.2 | lis:LIL_20263 | -

Genes: lmn:LM5578_0417, lmn:LM5578_1513, sta:STHERM_c19760, lmo:lmo1372, rhj:HZY79_16025, agg:C1N71_08175, lmo:lmo1005, dex:HWD60_13890, lmn:LM5578_1060, lmn:LM5578_1514, lis:LIL_20263

Subsystem: Valine, leucine and isoleucine degradation